Arginine and proline metabolism in Bacillus cereus NC7401
Subsystem of AGORA2 Bacillus cereus NC7401, a genome-scale metabolic model of Bacillus cereus NC7401, version 2.01. It holds 44 reactions and 80 genes.

1. 5-deoxyadenosine nuclosidase (5DOAN)
   5-Deoxyadenosine + H2O → 5-deoxyribose + Adenine  (cytosol)

2. N-acetylornithine carbamoyltransferase (ACOCT), EC 2.1.3.9
   N(2)-acetyl-L-ornithine + Carbamoyl phosphate → N-Acetyl-L-citrulline + phosphate  (cytosol)
   Genes: BCN_RS17860 or WP_000019770.1 or WP_000193023.1 or BCN_RS16250

3. acetylornithine transaminase (ACOTA), EC 2.6.1.11
   N(2)-acetyl-L-ornithine + 2-Oxoglutarate ⇌ 2-acetamido-5-oxopentanoate + L-glutamate  (cytosol)
   Genes: 334406.4.3996_7.peg

4. glutamate 5-kinase (GLU5K), EC 2.7.2.11
   ATP + L-glutamate → ADP + L-Glutamate 5-phosphate  (cytosol)
   Genes: 334406.4.2787.peg

5. Glutamate-5-semialdehyde dehydrogenase, reversible (G5SDr), EC 1.2.1.41
   L-Glutamate 5-phosphate + H+ + NADPH ⇌ L-Glutamate 5-semialdehyde + NADP+ + phosphate  (cytosol)
   Genes: 334406.4.2786.peg

6. ornithine transacetylase (ORNTAC), EC 2.3.1.35
   N(2)-acetyl-L-ornithine + L-glutamate ⇌ N-acetyl-L-glutamate(2-) + Ornithine  (cytosol)
   Genes: 334406.4.2172_17.peg or 334406.4.321_17.peg or 334406.4.446_17.peg

7. acetylglutamate kinase (ACGK), EC 2.7.2.8
   N-acetyl-L-glutamate(2-) + ATP → N-acetyl-L-gamma-glutamyl phosphate(3-) + ADP  (cytosol)
   Genes: 334406.4.3995_19_1.peg

8. L-Arginine:glycine amidinotransferase (ARGAMDTR)
   4-Aminobutanoate + L-arginine ⇌ 4-Guanidinobutanoate + Ornithine  (cytosol)
   Genes: BCN_RS16240 or WP_000667676.1 or BCN_RS03615

9. 4-Guanidinobutanoate amidinohydrolase (4GBTAH)
   4-Guanidinobutanoate + H2O ⇌ 4-Aminobutanoate + Urea  (cytosol)
   Genes: BCN_RS22215

10. ornithine cyclodeaminase (ORNCD), EC 4.3.1.12
   Ornithine → Ammonium + L-proline  (cytosol)
   Genes: 334406.4.871.peg

11. L-ProlineNADP+ 5-oxidoreductase (P5CRyr), EC 1.5.1.2
   NADP+ + L-proline ⇌ 1-Pyrroline-5-carboxylate + 2 H+ + NADPH  (cytosol)
   Genes: (WP_000027267.1 or WP_000956265.1 or BCN_RS20440 or WP_000360695.1 or BCN_RS01140 or BCN_RS14410 or WP_001041300.1 or BCN_RS15055) or BCN_RS21400

12. L-Proline,2-oxoglutarate:oxygen oxidoreductase (4-hydroxylating) (PAOOX), EC 1.14.11.2
   2-Oxoglutarate + O2 + L-proline → trans-4-hydroxy-L-proline + CO2 + Succinate  (cytosol)
   Genes: BCN_RS20935

13. trans-4-Hydroxy-L-proline 2-epimerase (4HPROI), EC 5.1.1.8
   trans-4-hydroxy-L-proline ⇌ cis-4-Hydroxy-D-proline  (cytosol)
   Genes: BCN_RS13725

14. cis-4-Hydroxy-D-proline:oxygen oxidoreductase (deaminating) (4HPROOX), EC 1.4.3.3
   cis-4-Hydroxy-D-proline + O2 → 1-Pyrroline-4-hydroxy-2-carboxylate + Hydrogen peroxide + H+  (cytosol)
   Genes: BCN_RS13730

15. 1-Pyrroline-4-hydroxy-2-carboxylate aminohydrolase (decyclizing) (1P4H2CBXLAH), EC 3.5.4.22
   1-Pyrroline-4-hydroxy-2-carboxylate + H2O + H+ ⇌ 2,5-Dioxopentanoate + Ammonium  (cytosol)
   Genes: BCN_RS13715 or BCN_RS20310

16. Proline dehydrogenase (trans-4-Hydroxy-L-proline) (PROD3), EC 1.5.99.8
   trans-4-hydroxy-L-proline + FAD ⇌ L-1-Pyrroline-3-hydroxy-5-carboxylate + FADH2 + H+  (cytosol)
   Genes: BCN_RS01680 or BCN_RS24800

17. L-ProlineNAD+ 5-Oxidoreductase (PRO1x), EC 1.5.1.2, 1.5.99.8
   NAD+ + L-proline → 1-Pyrroline-5-carboxylate + 2 H+ + NADH  (cytosol)
   Genes: BCN_RS20440 or WP_000956265.1 or WP_000027267.1 or BCN_RS15055 or WP_001041300.1 or WP_000360695.1 or BCN_RS01140 or BCN_RS14410

18. Proline Dehydrogenase (PROD2), EC 1.5.-.-, 1.5.99.8
   FAD + L-proline → 1-Pyrroline-5-carboxylate + FADH2 + H+  (cytosol)
   Genes: BCN_RS24800 or BCN_RS01680

19. proline racemase (PROLR), EC 5.1.1.4
   L-proline ⇌ D-proline  (cytosol)
   Genes: (WP_001025541.1 or WP_000868751.1) or BCN_RS13725

20. ornithine transaminase (ORNTA), EC 2.6.1.13
   2-Oxoglutarate + Ornithine → L-Glutamate 5-semialdehyde + L-glutamate  (cytosol)
   Genes: WP_000616655.1 or BCN_RS06080

21. Adenosylmethionine Decarboxylase (ADMDC), EC 4.1.1.50
   S-Adenosyl-L-methionine + H+ → S-Adenosylmethioninamine + CO2  (cytosol)
   Genes: BCN_RS22590 or BCN_RS25840

22. allophanate hydrolase (ALPHNH), EC 3.5.1.54
   Allophanate + H2O + 3 H+ → 2 CO2 + 2 Ammonium  (cytosol)
   Genes: BCN_RS14845 and BCN_RS14850

23. amidase (AMID), EC 3.5.1.4
   4-Guanidinobutanamide + H2O → 4-Guanidinobutanoate + Ammonium  (cytosol)
   Genes: BCN_RS19905

24. amidase (AMID2), EC 3.5.1.4
   H2O + 2-Phenylacetamide → Ammonium + phenylacetate  (cytosol)
   Genes: BCN_RS19905

25. amidase (AMID4), EC 3.5.1.4
   Acetamide + H2O → Acetate + Ammonium  (cytosol)
   Genes: BCN_RS19905

26. amidase (AMID5), EC 3.5.1.4
   Acrylamide + H2O → acrylate + Ammonium  (cytosol)
   Genes: BCN_RS19905

27. arginine decarboxylase (ARGDC), EC 4.1.1.19
   L-arginine + H+ → agmatinium(2+) + CO2  (cytosol)
   Genes: BCN_RS19500 or WP_000084879.1 or WP_001075283.1

28. agmatinase (AGMT), EC 3.5.3.11
   agmatinium(2+) + H2O → Putrescine + Urea  (cytosol)
   Genes: WP_001209831.1 or BCN_RS26660

29. Spermidine:putrescine 4-aminobutyltransferase (PSCNABT)
   Putrescine + Spermidine ⇌ trimethylenediaminium + Homospermidine  (cytosol)
   Genes: (WP_001201909.1 or WP_000103877.1 or WP_000122291.1 or BCN_RS21035) or WP_000504757.1

30. Putrescine:putrescine 4-aminobutyltransferase (ammonia-forming) (PTRCABT)
   2 Putrescine ⇌ Homospermidine + Ammonium  (cytosol)
   Genes: WP_001201909.1 or WP_000103877.1 or WP_000122291.1 or BCN_RS21035

31. Creatinine iminohydrolase (CRTNIH)
   creatinine + H2O + H+ ⇌ N-Methylhydantoin + Ammonium  (cytosol)
   Genes: BCN_RS20320

32. L-Erythro-4-Hydroxyglutamate:2-Oxoglutarate Aminotransferase (EHGLAT), EC 2.6.1.1
   2-Oxoglutarate + erythro-4-hydroxy-L-glutamate(1-) → 4-hydroxy-2-oxoglutarate(2-) + L-glutamate  (cytosol)
   Genes: WP_000761548.1 or BCN_RS08060 or BCN_RS09840 or BCN_RS18145 or BCN_RS14710 or BCN_RS01675

33. gamma-glutamyl-gamma aminobutyric acid dehydrogenase (GGGABADr), EC 1.2.1.-
   gamma-glutamyl-gamma-butyraldehyde + H2O + NADP+ ⇌ gamma-glutamyl-gamma aminobutyric acid + 2 H+ + NADPH  (cytosol)
   Genes: WP_000414848.1 or WP_001290627.1 or BCN_RS12030 or BCN_RS18380

34. Gamma-glutamyl-gamma aminobutyric acid dehydrogenase, NAD (GGGABARr), EC 1.2.1.-
   gamma-glutamyl-gamma-butyraldehyde + H2O + NAD+ ⇌ gamma-glutamyl-gamma aminobutyric acid + 2 H+ + NADH  (cytosol)
   Genes: WP_000414848.1 or BCN_RS18380 or WP_001290627.1 or BCN_RS12030

35. Glutathionylspermidine synthetase (GSPMDS), EC 6.3.1.8
   ATP + Reduced glutathione + Spermidine → ADP + Glutathionylspermidine + H+ + phosphate  (cytosol)
   Genes: WP_000084959.1 or WP_000287874.1

36. S-Adenosyl-L-methionine:[myelin-basic-protein]-arginine N-omega methyltransferase (MBPAOMT)
   S-Adenosyl-L-methionine + [Myeline basic protein] L-arginine ⇌ S-Adenosyl-L-homocysteine + H+ + [Myeline basic protein] N(omega)-methyl-L-arginine  (cytosol)
   Genes: WP_000649709.1

37. methylthioadenosine nucleosidase (MTAN), EC 3.2.2.16
   5-Methylthioadenosine + H2O → 5-Methylthio-D-ribose + Adenine  (cytosol)
   Genes: (BCN_RS12460 or BCN_RS13870 or BCN_RS13875 or BCN_RS21615) and (WP_000218296.1 or BCN_RS21615 or BCN_RS13875 or BCN_RS13870 or BCN_RS12460)

38. 5-methylthioribose kinase (MTRK), EC 2.7.1.100
   5-Methylthio-D-ribose + ATP → 5-Methylthio-5-deoxy-D-ribose 1-phosphate + ADP + H+  (cytosol)
   Genes: (BCN_RS02130 or BCN_RS19895) or WP_000033257.1

39. 5-Methylthioribose-1-Phosphate Isomerase (MTRI), EC 5.3.1.23
   5-Methylthio-5-deoxy-D-ribose 1-phosphate ⇌ 5-Methylthio-5-deoxy-D-ribulose 1-phosphate  (cytosol)
   Genes: BCN_RS19890 or BCN_RS02135

40. 5-Methylthio-5-Deoxy-D-Ribulose 1-Phosphate Dehydratase (MDRPD), EC 4.2.1.109
   5-Methylthio-5-deoxy-D-ribulose 1-phosphate → 2,3-diketo-5-methylthio-1-phosphopentane + H2O  (cytosol)
   Genes: BCN_RS19925

41. Nitric Oxide Synthase (Intermediate Forming) (NOS1), EC 1.14.13.39
   L-arginine + H+ + NADPH + O2 → H2O + NADP+ + N-(omega)-Hydroxyarginine  (cytosol)
   Genes: BCN_RS27030 or WP_000047608.1

42. N-(omega)-Hydroxyarginine,NADPH:oxygen oxidoreductase (nitric-oxide-forming) (NWHARGOX), EC 1.14.13.165
   NADPH + 2 N-(omega)-Hydroxyarginine + 2 O2 → 2 L-citrulline + 2 H2O + H+ + NADP+ + 2 Nitric oxide  (cytosol)
   Genes: BCN_RS27030 or WP_000047608.1

43. Spermidine acetyltransferase (SPMDAT1), EC 2.3.1.57
   Acetyl-CoA + Spermidine → N(1)-acetylspermidinium(2+) + CoA + H+  (cytosol)
   Genes: BCN_RS25200 or WP_000076825.1

44. Spermidine acetyltransferase (N8) (SPMDAT2), EC 2.3.1.57, 2.6.1.29
   Acetyl-CoA + Spermidine → CoA + H+ + N(8)-acetylspermidinium(2+)  (cytosol)
   Genes: WP_000076825.1 or BCN_RS25200